Organism: Rattus norvegicus
Category: Metabolic

Description
A triglyceride (TG, triacylglycerol, TAG, or triacylglyceride) is an ester derived from glycerol and three fatty acids. Triglycerides are the main constituents of body fat in humans and other animals, as well as vegetable fat. They are also present in the blood to enable the bidirectional transference of adipose fat and blood glucose from the liver, and are a major component of human skin oils (Wikipedia). De novo biosynthesis of triglycerides is also known as the phosphatidic acid pathway, and it is mainly associated with the liver and adipose tissue. All membrane-localized enzymes are coloured dark green in the image. First, dihydroxyacetone phosphate (or glycerone phosphate) from glycolysis is used by the cytosolic enzyme glycerol-3-phosphate dehydrogenase [NAD(+)] to synthesize sn-glycerol 3-phosphate. Second, the mitochondrial outer membrane enzyme glycerol-3-phosphate acyltransferase esterifies an acyl-group to the sn-1 position of sn-glycerol 3-phosphate to form 1-acyl-sn-glycerol 3-phosphate (lysophosphatidic acid or LPA). The next three steps are localized to the endoplasmic reticulum membrane. The enzyme 1-acyl-sn-glycerol-3-phosphate acyltransferase converts LPA into phosphatidic acid (1,2-diacyl-sn-glycerol 3-phosphate) by esterifying an acyl-group to the sn-2 position of the glycerol backbone. Next, magnesium-dependent phosphatidate phosphatase catalyzes the conversion of phosphatidic acid into diacylglycerol. Last, the enzyme diacylglycerol O-acyltransferase synthesizes triacylglycerol from diacylglycerol and a fatty acyl-CoA.

Reactions and transport
1. NADH + Dihydroxyacetone phosphate + Hydrogen Ion => NAD + Glycerol 3-phosphate; catalyst: Glycerol-3-phosphate dehydrogenase [NAD(+)], cytoplasmic (Gpd1l)
2. Palmitoleyl-CoA + Glycerol 3-phosphate => Coenzyme A + LPA(16:1(9Z)/0:0); catalyst: Glycerol-3-phosphate acyltransferase 2, mitochondrial (Gpat2)
3. Transport: LPA(16:1(9Z)/0:0) [Mitochondrial Outer Membrane] => LPA(16:1(9Z)/0:0) [Endoplasmic Reticulum Membrane]
4. LPA(16:1(9Z)/0:0) + cis-Vaccenoyl-CoA => Coenzyme A + PA(16:1(9Z)/18:1(11Z)); catalyst: 1-acylglycerol-3-phosphate O-acyltransferase 1
5. PA(16:1(9Z)/18:1(11Z)) + Water => DG(16:1(9Z)/18:1(11Z)/0:0) + Phosphate; catalyst: Lipin 2
6. DG(16:1(9Z)/18:1(11Z)/0:0) + Stearidonoyl-CoA => Coenzyme A + TG(16:1(9Z)/18:1(11Z)/18:4(6Z,9Z,12Z,15Z)); catalyst: Diacylglycerol O-acyltransferase (Dgat1)

Linked pathways
Glycolysis via Dihydroxyacetone phosphate

Proteins
Glycerol-3-phosphate dehydrogenase [NAD(+)] (Gpd1l, D3ZAP9); Glycerol-3-phosphate acyltransferase 2, mitochondrial (Gpat2, D3ZI76); 1-acylglycerol-3-phosphate O-acyltransferase 1; Lipin 2; Diacylglycerol O-acyltransferase 1 (Dgat1, Q9ERM3)

Metabolites
Coenzyme A; DG(16:1(9Z)/18:1(11Z)/0:0); Dihydroxyacetone phosphate; Glycerol 3-phosphate; Hydrogen Ion; LPA(16:1(9Z)/0:0); NAD; NADH; PA(16:1(9Z)/18:1(11Z)); Palmitoleyl-CoA; Phosphate; Stearidonoyl-CoA; TG(16:1(9Z)/18:1(11Z)/18:4(6Z,9Z,12Z,15Z)); Water; cis-Vaccenoyl-CoA

Pathway: De Novo Triacylglycerol Biosynthesis TG(16:1(9Z)/18:1(11Z)/18:4(6Z,9Z,12Z,15Z)) (SMP0089539, PW090559)